One subsystem of AGORA2 Salmonella enterica subsp enterica serovar Enteritidis str 77 2659, a genome-scale metabolic model of Salmonella enterica subsp enterica serovar Enteritidis str 77 2659, version 2.01: 13 reactions and 13 genes.

1. pyridoxine 5-phosphate synthase, EC 2.6.99.2
   3-Amino-2-oxopropyl phosphate + 1-deoxy-D-xylulose 5-phosphate → 2 Water + proton + Pyridoxine 5-phosphate + hydrogenphosphate  (cytosol)
   Genes: 926035.3.426.peg

2. Pyridoxine 5-Phosphate Oxidase, EC 1.4.3.5
   O2 + Pyridoxine 5-phosphate → Hydrogen peroxide + Pyridoxal 5-phosphate  (cytosol)
   Genes: 926035.3.3564.peg

3. Pyridoxal 5-Phosphate Phosphatase, EC 3.1.3.74
   Water + Pyridoxal 5-phosphate → hydrogenphosphate + Pyridoxal  (cytosol)
   Genes: 926035.3.1988_16.peg or 926035.3.4104_16.peg

4. Pyridoxal Kinase, EC 2.7.1.35
   ATP + Pyridoxal → ADP + proton + Pyridoxal 5-phosphate  (cytosol)
   Genes: 926035.3.276_11.peg or 926035.3.3562_11.peg

5. pyridoxine 5-phosphate oxidase (anaerboic, EC 1.4.3.5
   Nicotinamide adenine dinucleotide + Pyridoxine 5-phosphate → proton + Nicotinamide adenine dinucleotide - reduced + Pyridoxal 5-phosphate  (cytosol)

6. Erythronate 4-phosphate (4per) dehydrogenase, EC 1.1.1.290
   4-Phospho-D-erythronate + Nicotinamide adenine dinucleotide ⇌ proton + Nicotinamide adenine dinucleotide - reduced + 2-Oxo-3-hydroxy-4-phosphobutanoate  (cytosol)
   Genes: 926035.3.3503_3.peg

7. O-Phospho-4-hydroxy-L-threonine:2-oxoglutarate aminotransferase, EC 2.6.1.52
   L-glutamate + 2-Oxo-3-hydroxy-4-phosphobutanoate ⇌ 2-Oxoglutarate + O-Phospho-4-hydroxy-L-threonine  (cytosol)
   Genes: 926035.3.1425.peg

8. 4-Hydroxy-L-threonine synthase, EC 4.2.3.1
   Water + O-Phospho-4-hydroxy-L-threonine → 4-Hydroxy-L-threonine + hydrogenphosphate  (cytosol)
   Genes: SEEE2659_RS27420

9. NAD-dependent threonine 4-phosphate dehydrogenase, EC 1.1.1.262
   Nicotinamide adenine dinucleotide + O-Phospho-4-hydroxy-L-threonine ⇌ 2-Amino-3-oxo-4-phosphonooxybutyrate + proton + Nicotinamide adenine dinucleotide - reduced  (cytosol)
   Genes: 926035.3.2086_6.peg

10. Pyridoxine biosynthesis glutamine amidotransferase, EC 2.4.2.-
   Glyceraldehyde 3-phosphate + L-glutamine + D-ribulose 5-phosphate(2-) → L-glutamate + 3 Water + proton + hydrogenphosphate + Pyridoxal 5-phosphate  (cytosol)

11. Pyridoxamine Kinase, EC 2.7.1.35
   ATP + Pyridoxamine → ADP + proton + Pyridoxamine 5-phosphate  (cytosol)
   Genes: SEEE2659_RS40480 or SEEE2659_RS25235

12. Pyridoxamine 5-Phosphate Oxidase, EC 1.4.3.5
   Water + O2 + Pyridoxamine 5-phosphate → Hydrogen peroxide + Ammonium + Pyridoxal 5-phosphate  (cytosol)
   Genes: SEEE2659_RS40490

13. Pyridoxine Kinase, EC 2.7.1.35
   ATP + Pyridoxine → ADP + proton + Pyridoxine 5-phosphate  (cytosol)
   Genes: SEEE2659_RS25235 or SEEE2659_RS40480

Genes: SEEE2659_RS27420, 926035.3.1425.peg, 926035.3.3564.peg, 926035.3.426.peg, 926035.3.3503_3.peg, 926035.3.2086_6.peg, SEEE2659_RS40490, SEEE2659_RS40480, SEEE2659_RS25235, 926035.3.276_11.peg, 926035.3.3562_11.peg, 926035.3.1988_16.peg, 926035.3.4104_16.peg

Subsystem: Vitamin B6 metabolism